Pathway: Nucleotide excision repair - Staphylococcus aureus subsp. aureus TW20 (MRSA)
KEGG pathway suw03420
Organism: Staphylococcus aureus subsp. aureus TW20 (MRSA) (Prokaryotes > Bacteria > Bacilli > Staphylococcus)
Projected from a reference pathway through KEGG orthologs, so not all of it need apply to this organism.
Class: Genetic Information Processing > Replication and repair

Genes:
SATW20_05710: putative transcription-repair coupling factor [K03723; EC 5.6.2.4]
uvrA (SATW20_08340): excinuclease ABC subunit A [K03701]
uvrB (SATW20_08330): excinuclease ABC subunit B [K03702]
uvrC (SATW20_11400): putative excinuclease ABC subunit C [K03703]
SATW20_04850: putative helicase [K03657; EC 5.6.2.4]
pcrA (SATW20_19000): ATP-dependent DNA helicase [K03657; EC 5.6.2.4]
polA (SATW20_16800): DNA polymerase I [K02335; EC 2.7.7.7]
lig (SATW20_18990): DNA ligase [K01972; EC 6.5.1.2]
